Tyrosine metabolism in Escherichia coli O55:H7 str. CB9615
Subsystem of Escherichia_45 (cgj-tang/MAMBO_MCMC_run), a genome-scale metabolic model of Escherichia coli O55:H7 str. CB9615. It holds 4 reactions and 7 genes.
The model file names no subsystems; reactions are grouped by the subsystem or pathway that their identifiers have in BiGG, VMH, KEGG or MetaCyc, so a group may be only a fragment of its pathway.

1. L tyrosine carboxy lyase tyramine forming, EC 4.1.1.25, 4.1.1.28
   H+ + L-Tyrosine -> CO2 + Tyramine  (cytosol_0)
   Genes: fig|701177.3.peg.4777

2. 3 4 Dihydroxy L phenylalanine carboxy lyase, EC 4.1.1.25, 4.1.1.28
   H+ + L-Dopa <-> CO2 + Dopamine  (cytosol_0)
   Genes: fig|701177.3.peg.4777

3. Gentisate:oxygen 1,2-oxidoreductase (decyclizing), EC 1.13.11.4
   O2 + Gentisate <-> H+ + Maleylpyruvate  (cytosol_0)
   Genes: fig|701177.3.peg.2700

4. 3,4-Dihydroxyphenylethyleneglycol:NAD+ oxidoreductase, EC 1.1.1.1
   NAD + 3,4-Dihydroxyphenylethyleneglycol <-> NADH + H+ + 3,4-Dihydroxymandelaldehyde  (cytosol_0)
   Genes: (fig|701177.3.peg.425) or (fig|701177.3.peg.1498) or (fig|701177.3.peg.1830) or (fig|701177.3.peg.4350) or (fig|701177.3.peg.5098)